Reactions with no subsystem in an organism or community that the file does not name
Subsystem of iJL208 with inactive CHTNDAe (jclachance/iJL208), a genome-scale metabolic model of an organism or community that the file does not name. It holds 10 reactions and 1 gene.

1. Mannose-1-phosphate guanylyltransferase (GDP), EC 2.7.7.22
   GTP + H+ + D-Mannose 1-phosphate -> GDP-D-mannose + Phosphate  (cytosol)
   Genes: Mfl278

2. Phosphofructokinase tagatose, EC 2.7.1.11, 2.7.1.144, 2.7.1.56
   ATP + D-Tagatose 6-phosphate <-> ADP + H+ + D-Tagatose 1,6-biphosphate  (cytosol)

3. Phosphofructokinase Sedoheptulose, EC 2.7.1, 2.7.1.11
   ATP + Sedoheptulose 7-phosphate <-> ADP + H+ + Sedoheptulose 1,7-bisphosphate  (cytosol)

4. Biomass objective function
   0.501149 L-Alanyl-tRNA(Ala) + 0.10969 L-Arginyl-tRNA(Arg) + 0.237151 L-Asparaginyl-tRNA(Asn) + 0.215942 L-Aspartyl-tRNA(Asp) + 0.264309 ATP + 0.100758 CTP + 0.0225456 L-Cysteinyl-tRNA(Cys) + 0.0181164 dATP + 0.00726675 dCTP + 0.00638056 dGTP + 0.018655 dTTP + 0.286069 L-Glutamyl-tRNA(Glu) + 0.524201 Glycyl-tRNA(Gly) + 0.116568 GTP + 0.0462917 L-Histidyl-tRNA(His) + 0.349182 L-Isoleucyl-tRNA(Ile) + 0.33252 L-Leucyl-tRNA(Leu) + 0.373455 L-Lysine-tRNA (Lys) + 0.0884883 L-Methionyl-tRNA (Met) + 0.11983 L-Phenylalanyl-tRNA(Phe) + 0.137718 L-Prolyl-tRNA(Pro) + 0.303266 L-Seryl-tRNA(Ser) + 0.266496 L-Threonyl-tRNA(Thr) + 0.0167442 L-Tryptophanyl-tRNA(Trp) + 0.0821225 L-Tyrosyl-tRNA(Tyr) + 0.211314 UTP + 0.331687 L-Valyl-tRNA(Val) -> 0.692949 Diphosphate + 0.501149 tRNA(Ala) + 0.10969 tRNA(Arg) + 0.237151 tRNA(Asn) + 0.215942 tRNA(Asp) + 0.0225456 tRNA(Cys) + 0.286069 tRNA (Glu) + 0.524201 tRNA(Gly) + 0.0462917 tRNA(His) + 0.349182 tRNA(Ile) + 0.33252 tRNA(Leu) + 0.373455 tRNA(Lys) + 0.0884883 tRNA(Met) + 0.11983 tRNA(Phe) + 0.137718 tRNA(Pro) + 0.303266 tRNA(Ser) + 0.266496 tRNA(Thr) + 0.0167442 tRNA(Trp) + 0.0821225 tRNA(Tyr) + 0.331687 tRNA(Val)  (cytosol) Closed in the default model.

5. Biomass objective function
   0.501149 L-Alanyl-tRNA(Ala) + 0.10969 L-Arginyl-tRNA(Arg) + 0.237151 L-Asparaginyl-tRNA(Asn) + 0.215942 L-Aspartyl-tRNA(Asp) + 5.26431 ATP + 0.022683 Calcium + 0.0256421 Chloride + 0.0154258 Co2+ + 0.100758 CTP + 0.0225456 L-Cysteinyl-tRNA(Cys) + 0.0181164 dATP + 0.00726675 dCTP + 0.00638056 dGTP + 0.018655 dTTP + 0.286069 L-Glutamyl-tRNA(Glu) + 0.524201 Glycyl-tRNA(Gly) + 0.116568 GTP + 5 H2O + 0.0462917 L-Histidyl-tRNA(His) + 0.349182 L-Isoleucyl-tRNA(Ile) + 0.0232514 potassium + 0.33252 L-Leucyl-tRNA(Leu) + 0.373455 L-Lysine-tRNA (Lys) + 0.0884883 L-Methionyl-tRNA (Met) + 0.0374035 magnesium + 0.0165476 Mn2+ + 0.00568403 Molybdate + 0.0395433 Sodium + 0.01 NAD+ + 0.01 NADH + 0.01 NADP+ + 0.01 NADPH + 0.0503974 Ammonium + 0.0154888 Nickel + 0.11983 L-Phenylalanyl-tRNA(Phe) + 0.137718 L-Prolyl-tRNA(Pro) + 0.303266 L-Seryl-tRNA(Ser) + 0.266496 L-Threonyl-tRNA(Thr) + 0.0167442 L-Tryptophanyl-tRNA(Trp) + 0.0821225 L-Tyrosyl-tRNA(Tyr) + 0.211314 UTP + 0.331687 L-Valyl-tRNA(Val) + 0.0138986 Zinc -> 5 ADP + 5 H+ + 5 Phosphate + 0.0504187 Diphosphate + 0.501149 tRNA(Ala) + 0.10969 tRNA(Arg) + 0.237151 tRNA(Asn) + 0.215942 tRNA(Asp) + 0.0225456 tRNA(Cys) + 0.286069 tRNA (Glu) + 0.524201 tRNA(Gly) + 0.0462917 tRNA(His) + 0.349182 tRNA(Ile) + 0.33252 tRNA(Leu) + 0.373455 tRNA(Lys) + 0.0884883 tRNA(Met) + 0.11983 tRNA(Phe) + 0.137718 tRNA(Pro) + 0.303266 tRNA(Ser) + 0.266496 tRNA(Thr) + 0.0167442 tRNA(Trp) + 0.0821225 tRNA(Tyr) + 0.331687 tRNA(Val)  (cytosol)

6. Glucose 6-phosphate dehydrogenase, EC 1.1.1.363, 1.1.1.49
   D-Glucose 6-phosphate + NADP+ <-> 6-phospho-D-glucono-1,5-lactone + H+ + NADPH  (cytosol)

7. Phosphogluconate dehydrogenase, EC 1.1.1.351, 1.1.1.44
   6-Phospho-D-gluconate + NADP+ <-> CO2 + NADPH + D-Ribulose 5-phosphate  (cytosol)

8. Transaldolase, EC 2.2.1.2
   Glyceraldehyde 3-phosphate + Sedoheptulose 7-phosphate <-> D-Erythrose 4-phosphate + D-Fructose 6-phosphate  (cytosol)

9. NADH oxidase H2O forming
   2 H+ + 2 NADH + O2 <-> 2 H2O + 2 NAD+  (cytosol)

10. Biomass objective function
   0.00856101 Capsular polysaccharide Mesoplasma florum [extracellular space] + 0.0056129 Adenosine [cytosol] + 0.501149 L-Alanyl-tRNA(Ala) [cytosol] + 0.00375521 S-Adenosyl-L-methionine [cytosol] + 0.10969 L-Arginyl-tRNA(Arg) [cytosol] + 0.237151 L-Asparaginyl-tRNA(Asn) [cytosol] + 0.215942 L-Aspartyl-tRNA(Asp) [cytosol] + 23.5016 ATP [cytosol] + 0.022683 Calcium [cytosol] + 0.00823566 Choline phosphate [cytosol] + 0.0256421 Chloride [cytosol] + 0.0154258 Co2+ [cytosol] + 0.100758 CTP [cytosol] + 0.0225456 L-Cysteinyl-tRNA(Cys) [cytosol] + 0.00616734 Cytidine [cytosol] + 0.0181164 dATP [cytosol] + 0.00726675 dCTP [cytosol] + 0.00638056 dGTP [cytosol] + 0.018655 dTTP [cytosol] + 0.286069 L-Glutamyl-tRNA(Glu) [cytosol] + 0.524201 Glycyl-tRNA(Gly) [cytosol] + 0.116568 GTP [cytosol] + 23.5016 H2O [cytosol] + 0.0462917 L-Histidyl-tRNA(His) [cytosol] + 0.349182 L-Isoleucyl-tRNA(Ile) [cytosol] + 0.0232514 potassium [cytosol] + 0.33252 L-Leucyl-tRNA(Leu) [cytosol] + 0.373455 L-Lysine-tRNA (Lys) [cytosol] + 0.0884883 L-Methionyl-tRNA (Met) [cytosol] + 0.0374035 magnesium [cytosol] + 0.00329363 5,10-Methylenetetrahydrofolate [cytosol] + 0.0165476 Mn2+ [cytosol] + 0.00568403 Molybdate [cytosol] + 0.0395433 Sodium [cytosol] + 0.01 NAD+ [cytosol] + 0.01 NADH [cytosol] + 0.01 NADP+ [cytosol] + 0.01 NADPH [cytosol] + 0.0503974 Ammonium [cytosol] + 0.0154888 Nickel [cytosol] + 0.0579008 Phosphatidylcholine [cytosol] + 0.0534442 Phosphatidylglycerophosphate [cytosol] + 0.11983 L-Phenylalanyl-tRNA(Phe) [cytosol] + 0.137718 L-Prolyl-tRNA(Pro) [cytosol] + 0.0579071 Phosphatidylserine [cytosol] + 0.0166357 Putrescine [cytosol] + 0.04678 Sulfur [cytosol] + 0.303266 L-Seryl-tRNA(Ser) [cytosol] + 0.0930594 Sphingomyelin betaine [cytosol] + 0.0101167 Spermidine [cytosol] + 0.266496 L-Threonyl-tRNA(Thr) [cytosol] + 0.0167442 L-Tryptophanyl-tRNA(Trp) [cytosol] + 0.0821225 L-Tyrosyl-tRNA(Tyr) [cytosol] + 0.211314 UTP [cytosol] + 0.331687 L-Valyl-tRNA(Val) [cytosol] + 0.0138986 Zinc [cytosol] -> 23.5016 ADP [cytosol] + 23.5016 H+ [cytosol] + 23.5016 Phosphate [cytosol] + 0.0504187 Diphosphate [cytosol] + 0.501149 tRNA(Ala) [cytosol] + 0.10969 tRNA(Arg) [cytosol] + 0.237151 tRNA(Asn) [cytosol] + 0.215942 tRNA(Asp) [cytosol] + 0.0225456 tRNA(Cys) [cytosol] + 0.286069 tRNA (Glu) [cytosol] + 0.524201 tRNA(Gly) [cytosol] + 0.0462917 tRNA(His) [cytosol] + 0.349182 tRNA(Ile) [cytosol] + 0.33252 tRNA(Leu) [cytosol] + 0.373455 tRNA(Lys) [cytosol] + 0.0884883 tRNA(Met) [cytosol] + 0.11983 tRNA(Phe) [cytosol] + 0.137718 tRNA(Pro) [cytosol] + 0.303266 tRNA(Ser) [cytosol] + 0.266496 tRNA(Thr) [cytosol] + 0.0167442 tRNA(Trp) [cytosol] + 0.0821225 tRNA(Tyr) [cytosol] + 0.331687 tRNA(Val) [cytosol]